# Cardiolipin Biosynthesis CL(10:0/11:0/i-14:0/i-24:0) (SMP0176311, PW178003)

Organism: Homo sapiens
Category: Metabolic

## Description
Cardiolipin (CL) is an important component of the inner mitochondrial membrane where it constitutes about 20% of the total lipid composition. It is essential for the optimal function of numerous enzymes that are involved in mitochondrial energy metabolism (Wikipedia). Cardiolipin biosynthesis occurs mainly in the mitochondria, but there also exists an alternative synthesis route for CDP-diacylglycerol that takes place in the endoplasmic reticulum. This second route may supplement this pathway. All membrane-localized enzymes are coloured dark green in the image. First, dihydroxyacetone phosphate (or glycerone phosphate) from glycolysis is used by the cytosolic enzyme glycerol-3-phosphate dehydrogenase [NAD(+)] to synthesize sn-glycerol 3-phosphate. Second, the mitochondrial outer membrane enzyme glycerol-3-phosphate acyltransferase esterifies an acyl-group to the sn-1 position of sn-glycerol 3-phosphate to form 1-acyl-sn-glycerol 3-phosphate (lysophosphatidic acid or LPA). Third, the enzyme 1-acyl-sn-glycerol-3-phosphate acyltransferase converts LPA into phosphatidic acid (PA or 1,2-diacyl-sn-glycerol 3-phosphate) by esterifying an acyl-group to the sn-2 position of the glycerol backbone. PA is then transferred to the inner mitochondrial membrane to continue cardiolipin synthesis. Fourth, magnesium-dependent phosphatidate cytidylyltransferase catalyzes the conversion of PA into CDP-diacylglycerol. Fifth, CDP-diacylglycerol--glycerol-3-phosphate 3-phosphatidyltransferase synthesizes phosphatidylglycerophosphate (PGP). Sixth, phosphatidylglycerophosphatase and protein-tyrosine phosphatase dephosphorylates PGP to form phosphatidylglycerol (PG). Last, cardiolipin synthase catalyzes the synthesis of cardiolipin by transferring a phosphatidyl group from a second CDP-diacylglycerol to PG. It requires a divalent metal cation cofactor.

## Reactions among these elements
1. Dihydroxyacetone phosphate + NADH => Glycerol 3-phosphate + NAD; catalysed by Glycerol-3-phosphate dehydrogenase [NAD(+)], cytoplasmic (GPD1)
2. Decanoyl-CoA + Glycerol 3-phosphate => Coenzyme A + LysoPA(10:0/0:0); catalysed by Glycerol-3-phosphate acyltransferase (GPAM), glycerol-3-phosphate acyltransferase

## Proteins
Glycerol-3-phosphate dehydrogenase [NAD(+)], cytoplasmic (GPD1, P21695); 1-Acyl-sn-glycerol-3-phosphate acyltransferase epsilon (AGPAT5, Q9NUQ2); Phosphatidate cytidylyltransferase 2 (CDS2, O95674); CDP-diacylglycerol--glycerol-3-phosphate 3-phosphatidyltransferase, mitochondrial (PGS1, Q32NB8); Phosphatidylglycerophosphatase and protein-tyrosine phosphatase 1 (PTPMT1, Q8WUK0); Cardiolipin synthase (CRLS1, Q9UJA2); Glycerol-3-phosphate acyltransferase

## Genes in the diagram
GPAM

## Metabolites
CDP-DG(i-14:0/i-24:0); Coenzyme A; Cytidine monophosphate; Cytidine triphosphate; Decanoyl-CoA; Dihydroxyacetone phosphate; Glycerol 3-phosphate; Hydrogen Ion; LysoPA(10:0/0:0); NAD; NADH; PG(16:0/16:0); Phosphate; Pyrophosphate; Undecanoyl-CoA; Water

## References
PMID 16678169, PMID 21173190, PMID 22409430, PMID 18238778, PMID 16460752, PMID 24549054, PMID 7772607, PMID 14702039, PMID 17974005